One subsystem of filtered-Reactions.tbl (DriesClose/Validation-PaRMMoSaHN), a genome-scale metabolic model of an organism or community that the file does not name: 9 reactions and 7 genes.

- ATP + Acetate ⇌ ADP + Acetylphosphate in the cytosol. ATP:acetate phosphotransferase (EC 2.7.2.1), encoded by BPNJPA_08635. KEGG R00315; MetaNetX MNXR95269.
- Phosphate + Acetyl-CoA ⇌ CoA + Acetylphosphate in the cytosol. acetyl-CoA:phosphate acetyltransferase (EC 2.3.1.8), encoded by BPNJPA_08640. KEGG R00230; MetaNetX MNXR103319.
- NAD + L-Lactate ⇌ Pyruvate + H+ + NADH in the cytosol. (S)-Lactate:NAD+ oxidoreductase (EC 1.1.1.27), encoded by BPNJPA_02270. KEGG R00703; MetaNetX MNXR101040.
- Pyruvate + CoA → Formate + Acetyl-CoA in the cytosol. Acetyl-CoA:formate C-acetyltransferase (EC 2.3.1.54), encoded by BPNJPA_11925. KEGG R00212; MetaNetX MNXR102514.
- H+ + D-methylmalonyl-CoA → CO2 + Propionyl-CoA in the cytosol. (S)-methylmalonyl-CoA carboxy-lyase (propanoyl-CoA-forming) (EC 7.2.4.3, 4.1.1.41), encoded by BPNJPA_07110 and BPNJPA_07125. KEGG R00923; MetaNetX MNXR101656.
- NAD + 3-Mercaptolactate ⇌ H+ + NADH + Mercaptopyruvate in the cytosol. 3-Mercaptolactate:NAD+ oxidoreductase (EC 1.1.1.27), encoded by BPNJPA_02270. KEGG R03104; MetaNetX MNXR107949.
- CoA + 2-Oxobutyrate → Formate + Propionyl-CoA in the cytosol. propanoyl-CoA:formate C-propanoyltransferase (EC 2.3.1.54), encoded by BPNJPA_11925. KEGG R06987; MetaNetX MNXR102135.
- H+ + L-methylmalonyl-CoA → CO2 + Propionyl-CoA in the cytosol. methylmalonyl-CoA carboxy-lyase (EC 7.2.4.3, 4.1.1.41), encoded by (BPNJPA_01105 or BPNJPA_07110) and BPNJPA_07125.
- D-methylmalonyl-CoA [cytosol] + H+ [extracellular space] + Na+ [cytosol] → CO2 [cytosol] + Propionyl-CoA [cytosol] + Na+ [extracellular space]. S-methylmalonyl-CoA decarboxylase (sodium-transporting) (EC 7.2.4.3, 4.1.1.41), encoded by BPNJPA_07110 and BPNJPA_07125.

Genes: BPNJPA_11925, BPNJPA_08640, BPNJPA_08635, BPNJPA_02270, BPNJPA_07110, BPNJPA_07125, BPNJPA_01105

Subsystem: (S)-lactate fermentation to propanoate, acetate and hydrogen